reduced_model_S30 (LewisLabUCSD/iCHO3K): PYRIMIDINE METABOLISM
Organism: an organism or community that the file does not name
32 reactions and 32 genes.

reaction | equation | compartment | EC | gene rule | PMID
Nucleoside triphosphate pyrophosphorylase (utp) | h2o + Uridine 5'-triphosphate → H+ + diphosphate + ump c9h11n2o9p | extracellular space | 3.6.1.8, 3.6.1.9 | Itpa | -
carbamoyl-phosphate synthase (glutamine-hydrolysing) | 2 atp c10h12n5o13p3 + h2o + l-glutamine + bicarbonate → 2 H+ + l-glutamate(1-) + phosphate + 2 adp c10h12n5o10p2 + carbamoyl phosphate | cytosol | 6.3.5.5 | Cad | -
aspartate carbamoyltransferase (reversible) | l-aspartate(1-) + carbamoyl phosphate ⇌ H+ + phosphate + n-carbamoyl-l-aspartate | cytosol | - | Cad | -
dihydroorotase | h2o + (s)-dihydroorotate; (s)-4,5-dihydroorotate ⇌ H+ + n-carbamoyl-l-aspartate | cytosol | 3.5.2.3 | Cad | -
Cytosine deaminase | H+ + h2o + cytosine → ammonium + uracil | cytosol | 3.5.4.1 | - | -
Dihydrouracil Dehydrogenase (NADP) | NADP+ + 5,6-dihydrouracil ⇌ H+ + NADPH + uracil | cytosol | 1.3.1.2 | Dpyd | -
Uracil Phosphoribosyltransferase | 5-phospho-alpha-d-ribose 1-diphosphate + uracil → diphosphate + ump c9h11n2o9p | cytosol | - | Uprt | -
5'-nucleotidase (UMP) | h2o + ump c9h11n2o9p → phosphate + uridine | cytosol | 3.1.3.5 | Nt5c3a or Nt5c or Nt5c2 | -
uridine kinase (ATP:Uridine) | atp c10h12n5o13p3 + uridine → H+ + adp c10h12n5o10p2 + ump c9h11n2o9p | cytosol | 2.7.1.213, 2.7.1.48 | Uck1 or Uck2 or Uckl1 | -
Uridine Kinase | gtp c10h12n5o14p3 + uridine → H+ + gdp c10h12n5o11p2 + ump c9h11n2o9p | cytosol | 2.7.1.48 | Uck1 or Uck2 or Uckl1 | -
CTP synthase (glutamine) | atp c10h12n5o13p3 + h2o + l-glutamine + Uridine 5'-triphosphate → 2 H+ + l-glutamate(1-) + phosphate + adp c10h12n5o10p2 + ctp c9h12n3o14p3 | cytosol | 6.3.4.2 | Ctps2 or Ctps1 | -
dihydoorotic acid dehydrogenase (quinone10) | ubiquinone-10 [mitochondrion] + (s)-dihydroorotate; (s)-4,5-dihydroorotate [cytosol] → ubiquinol-10 [mitochondrion] + orotate c5h3n2o4 [cytosol] | several | - | Dhodh | -
orotate phosphoribosyltransferase | diphosphate + orotidine 5'-phosphate ⇌ 5-phospho-alpha-d-ribose 1-diphosphate + orotate c5h3n2o4 | cytosol | 2.4.2.10 | Umps | -
dihydropyrimidinase (5,6-dihydrouracil) | h2o + 5,6-dihydrouracil → H+ + n-carbamoyl-beta-alanine | cytosol | 3.5.2.2 | Dpys or Dpysl3 or Dpysl2 | -
b-ureidopropionase | 2 H+ + h2o + n-carbamoyl-beta-alanine → ammonium + co2 + beta-alanine | cytosol | 3.5.1.6 | Upb1 | -
dihydropyrimidinase (dihydrothymine) | h2o + 5,6-dihydrothymine → H+ + 3-ureidoisobutyrate | cytosol | 3.5.2.2 | Dpys | -
beta-ureidopropionase (D-3-amino-isobutanoate forming) | 2 H+ + h2o + 3-ureidoisobutyrate → ammonium + co2 + d-3-amino-isobutanoate | cytosol | - | Upb1 | -
dTMP kinase in mitochondria | atp c10h12n5o13p3 + dtmp c10h13n2o8p → adp c10h12n5o10p2 + dtdp c10h13n2o11p2 | mitochondrion | 2.7.4.12, 2.7.4.13, 2.7.4.9 | Dtymk | -
dihydrouracil dehydrogenase (NADP) | NADP+ + 5,6-dihydrothymine ⇌ H+ + NADPH + thymine c5h6n2o2 | cytosol | 1.3.1.2 | Dpyd | -
5'-nucleotidase (dUMP) | h2o + dump c9h11n2o8p → phosphate + deoxyuridine | cytosol | 3.1.3.5, 3.1.3.89 | Nt5c3a or Nt5c3b or Nt5c or Nt5c2 | -
5'-nucleotidase (UMP), lysosome | h2o + ump c9h11n2o9p → phosphate + uridine | lysosome | 3.1.3.5 | Acp2 or Acp3 or Acp6 or Acp5 | -
5'-nucleotidase (dCMP) | h2o + dcmp c9h12n3o7p → phosphate + deoxycytidine | cytosol | 3.1.3.5, 3.1.3.89 | Nt5c1b or Nt5c or Guca1a or Nt5c1a or Nt5c3a or Nt5e | -
5'-nucleotidase (dCMP), lysosomal | h2o + DCMP → phosphate + 2'-deoxycytidine | lysosome | 3.1.3.5, 3.1.3.89 | Acp2 or Acp3 or Acp6 or Acp5 | -
5'-nucleotidase (CMP) | h2o + cmp c9h12n3o8p → phosphate + cytidine | cytosol | 3.1.3.5, 3.1.3.91 | Nt5c3a or Nt5c2 or Nt5c1a or Nt5c or Nt5e or Nt5c1b | -
5'-nucleotidase (dTMP) | h2o + dtmp c10h13n2o8p → phosphate + thymidine c10h14n2o5 | cytosol | 3.1.3.35, 3.1.3.5, 3.1.3.89 | Nt5c3a or Nt5c or Nt5c2 or Nt5c1a or Nt5e or Nt5c1b | -
5'-nucleotidase (dTMP), lysosomal | h2o + dtmp c10h13n2o8p → phosphate + thymidine c10h14n2o5 | lysosome | 3.1.3.35, 3.1.3.5, 3.1.3.89 | Acp2 or Acp3 or Acp6 or Acp5 | -
orotidine-5'-phosphate decarboxylase | H+ + orotidine 5'-phosphate → co2 + ump c9h11n2o9p | cytosol | 4.1.1.23 | Umps | -
2-Deoxyguanosine 5-triphosphate pyrophosphohydrolase Purine metabolism EC:3.6.1.19 | h2o + dgtp c10h12n5o13p3 ⇌ H+ + diphosphate + dgmp c10h12n5o7p | extracellular space | 3.6.1.-, 3.6.1.19, 3.6.1.9 | Itpa | -
(R)-3-Amino-2-methylpropanoate:2-oxoglutarate aminotransferase EC:2.6.1.22 | 2-oxoglutarate + d-3-amino-isobutanoate ⇌ l-glutamate(1-) + 2-methyl-3-oxopropanoate | mitochondrion | - | Abat | -
RE0452 | datp c10h12n5o12p3 + DTMP ⇌ dtdp c10h13n2o11p2 + dadp c10h12n5o9p2 | nucleus | - | - | -
RE0453 | datp c10h12n5o12p3 + dtdp c10h13n2o11p2 ⇌ dttp c10h13n2o14p3 + dadp c10h12n5o9p2 | nucleus | - | LOC100765914 or LOC100765627 | -
RE2954 | H+ + phosphoenolpyruvate + dtdp c10h13n2o11p2 → pyruvate + dttp c10h13n2o14p3 | cytosol | - | Pkm | -